Biosynthesis of nucleotide sugars - Comamonas terrigena
KEGG pathway ctez01250
Organism: Comamonas terrigena (Prokaryotes > Bacteria > Betaproteobacteria > Comamonas)
Derived from the reference map by orthology, which does not show that the pathway is active here.
Only part of this genome's gene assignments is listed here.
Class: Pathway map

UDP-MurNAc biosynthesis, Fru-6P => UDP-MurNAc (module M00995, complete in this genome):
(1) D-Fructose 6-phosphate => D-Glucosamine 6-phosphate. L-Glutamine + D-Fructose 6-phosphate <=> L-Glutamate + D-Glucosamine 6-phosphate (R00768, EC 2.6.1.16). Catalysed by glutamine---fructose-6-phosphate transaminase (isomerizing): glmS (CT3_05300).
(2) D-Glucosamine 6-phosphate => alpha-D-Glucosamine 1-phosphate. alpha-D-Glucosamine 1-phosphate <=> D-Glucosamine 6-phosphate (R02060, EC 5.4.2.10). Catalysed by phosphoglucosamine mutase: glmM (CT3_13360).
(3) alpha-D-Glucosamine 1-phosphate => N-Acetyl-alpha-D-glucosamine 1-phosphate. Acetyl-CoA + alpha-D-Glucosamine 1-phosphate <=> CoA + N-Acetyl-alpha-D-glucosamine 1-phosphate (R05332, EC 2.3.1.157). Catalysed by bifunctional UDP-N-acetylglucosamine pyrophosphorylase / glucosamine-1-phosphate N-acetyltransferase: glmU (CT3_05270).
(4) N-Acetyl-alpha-D-glucosamine 1-phosphate => UDP-N-acetyl-alpha-D-glucosamine. UTP + N-Acetyl-alpha-D-glucosamine 1-phosphate <=> Diphosphate + UDP-N-acetyl-alpha-D-glucosamine (R00416, EC 2.7.7.23). Catalysed by bifunctional UDP-N-acetylglucosamine pyrophosphorylase / glucosamine-1-phosphate N-acetyltransferase: glmU.
(5) UDP-N-acetyl-alpha-D-glucosamine => UDP-N-acetyl-3-(1-carboxyvinyl)-D-glucosamine. Phosphoenolpyruvate + UDP-N-acetyl-alpha-D-glucosamine <=> UDP-N-acetyl-3-(1-carboxyvinyl)-D-glucosamine + Orthophosphate (R00660, EC 2.5.1.7). Catalysed by UDP-N-acetylglucosamine 1-carboxyvinyltransferase: murA (CT3_06740).
(6) UDP-N-acetyl-3-(1-carboxyvinyl)-D-glucosamine => UDP-N-acetylmuramate. UDP-N-acetylmuramate + NAD+ <=> UDP-N-acetyl-3-(1-carboxyvinyl)-D-glucosamine + NADH + H+ (R03191, EC 1.3.1.98). Catalysed by UDP-N-acetylmuramate dehydrogenase: murB (CT3_26750). Alternatively: UDP-N-acetylmuramate + NADP+ <=> UDP-N-acetyl-3-(1-carboxyvinyl)-D-glucosamine + NADPH + H+ (R03192, EC 1.3.1.98). Catalysed by UDP-N-acetylmuramate dehydrogenase: murB.

CMP-KDO biosynthesis, ribulose-5P => CMP-KDO (module M00063, complete in this genome):
(1) D-Ribulose 5-phosphate => D-Arabinose 5-phosphate. D-Arabinose 5-phosphate <=> D-Ribulose 5-phosphate (R01530, EC 5.3.1.13). Catalysed by arabinose-5-phosphate isomerase: kpsF (CT3_41470).
(2) D-Arabinose 5-phosphate => 3-Deoxy-D-manno-octulosonate 8-phosphate. 3-Deoxy-D-manno-octulosonate 8-phosphate + Orthophosphate <=> Phosphoenolpyruvate + D-Arabinose 5-phosphate + H2O (R03254, EC 2.5.1.55). Catalysed by 2-dehydro-3-deoxyphosphooctonate aldolase (KDO 8-P synthase): kdsA1 (CT3_12140).
(3) 3-Deoxy-D-manno-octulosonate 8-phosphate => 3-Deoxy-D-manno-octulosonate. 3-Deoxy-D-manno-octulosonate 8-phosphate + H2O <=> 3-Deoxy-D-manno-octulosonate + Orthophosphate (R03350, EC 3.1.3.45). Catalysed by 3-deoxy-D-manno-octulosonate 8-phosphate phosphatase (KDO 8-P phosphatase): CT3_41460.
(4) 3-Deoxy-D-manno-octulosonate => CMP-3-deoxy-D-manno-octulosonate. CTP + 3-Deoxy-D-manno-octulosonate <=> Diphosphate + CMP-3-deoxy-D-manno-octulosonate (R03351, EC 2.7.7.38). Catalysed by 3-deoxy-manno-octulosonate cytidylyltransferase (CMP-KDO synthetase): kdsB (CT3_20920).

dTDP-L-Rha biosynthesis, Glc-1P => dTDP-L-Rha (module M00793, complete in this genome):
(1) D-Glucose 1-phosphate => dTDP-glucose. dTTP + D-Glucose 1-phosphate <=> Diphosphate + dTDP-glucose (R02328, EC 2.7.7.24). Catalysed by glucose-1-phosphate thymidylyltransferase: CT3_36580.
(2) dTDP-glucose => dTDP-4-oxo-6-deoxy-D-glucose. dTDP-glucose <=> dTDP-4-oxo-6-deoxy-D-glucose + H2O (R06513, EC 4.2.1.46). Catalysed by dTDP-glucose 4,6-dehydratase: rmlB (CT3_36600).
(3) dTDP-4-oxo-6-deoxy-D-glucose <=> dTDP-4-dehydro-beta-L-rhamnose (R06514, EC 5.1.3.13). Catalysed by dTDP-4-dehydrorhamnose 3,5-epimerase: CT3_36570.
(4) dTDP-4-dehydro-beta-L-rhamnose => dTDP-L-rhamnose. dTDP-L-rhamnose + NADP+ <=> dTDP-4-dehydro-beta-L-rhamnose + NADPH + H+ (R02777, EC 1.1.1.133). Catalysed by dTDP-4-dehydrorhamnose reductase: CT3_36590.

UDP-MurNAc biosynthesis, anhMurNAc => UDP-MurNAc (module M00996, complete in this genome):
(1) 1,6-Anhydro-N-acetyl-beta-muramate => N-Acetylmuramic acid 6-phosphate. ATP + 1,6-Anhydro-N-acetyl-beta-muramate + H2O <=> ADP + N-Acetylmuramic acid 6-phosphate (R12755, EC 2.7.1.170). Catalysed by anhydro-N-acetylmuramic acid kinase: anmK (CT3_05220).
(2) N-Acetylmuramic acid 6-phosphate => N-Acetylmuramate. N-Acetylmuramic acid 6-phosphate + H2O <=> N-Acetylmuramate + Orthophosphate (R11785, EC 3.1.3.105). Catalysed by N-acetyl-D-muramate 6-phosphate phosphatase: CT3_18540.
(3) N-Acetylmuramate => N-Acetylmuramic acid alpha-1-phosphate. N-Acetylmuramate + ATP <=> N-Acetylmuramic acid alpha-1-phosphate + ADP (R11024, EC 2.7.1.221). Catalysed by N-acetylmuramate 1-kinase: CT3_41310.
(4) N-Acetylmuramic acid alpha-1-phosphate => UDP-N-acetylmuramate. N-Acetylmuramic acid alpha-1-phosphate + UTP <=> UDP-N-acetylmuramate + Diphosphate (R11025, EC 2.7.7.99). Catalysed by N-acetyl-alpha-D-muramate 1-phosphate uridylyltransferase: CT3_40100.

GDP-DDmanHep biosynthesis, sedoheptulose-7P => GDP-DDmanHep (module M01028, partly present):
(1) Sedoheptulose 7-phosphate <=> D-glycero-alpha-D-manno-Heptose 7-phosphate (R09769, EC 5.3.1.28). Catalysed by D-sedoheptulose 7-phosphate isomerase: CT3_38370.
(2) D-glycero-alpha-D-manno-Heptose 7-phosphate => D-glycero-alpha-D-manno-Heptose 1,7-bisphosphate. Reaction R09770.
(3) D-glycero-alpha-D-manno-Heptose 1,7-bisphosphate => D-glycero-alpha-D-manno-Heptose 1-phosphate. D-glycero-alpha-D-manno-Heptose 1,7-bisphosphate + H2O <=> D-glycero-alpha-D-manno-Heptose 1-phosphate + Orthophosphate (R09771, EC 3.1.3.83). Catalysed by D-glycero-D-manno-heptose 1,7-bisphosphate phosphatase: CT3_36660.
(4) D-glycero-alpha-D-manno-Heptose 1-phosphate => GDP-D-glycero-alpha-D-manno-heptose. Reaction R09772.

Further reactions:
* UDP-N-acetyl-alpha-D-glucosamine => UDP-2-acetamido-2,6-dideoxy-beta-L-arabino-hexos-4-ulose. UDP-N-acetyl-alpha-D-glucosamine <=> UDP-2-acetamido-2,6-dideoxy-beta-L-arabino-hexos-4-ulose + H2O (R09697, EC 4.2.1.115). Catalysed by UDP-N-acetylglucosamine 4,6-dehydratase: wbjB (CT3_36490).
* Sedoheptulose 7-phosphate <=> D-glycero-beta-D-manno-Heptose 7-phosphate (R05645, EC 5.3.1.28). Catalysed by D-sedoheptulose 7-phosphate isomerase: CT3_38370.
* D-glycero-beta-D-manno-Heptose 1,7-bisphosphate => D-glycero-beta-D-manno-Heptose 1-phosphate. D-glycero-beta-D-manno-Heptose 1,7-bisphosphate + H2O <=> D-glycero-beta-D-manno-Heptose 1-phosphate + Orthophosphate (R05647, EC 3.1.3.82). Catalysed by D-glycero-D-manno-heptose 1,7-bisphosphate phosphatase: CT3_36660.
* CDP-4-dehydro-6-deoxy-D-glucose => CDP-4-dehydro-3,6-dideoxy-D-glucose. CDP-4-dehydro-3,6-dideoxy-D-glucose + NAD+ + H2O <=> CDP-4-dehydro-6-deoxy-D-glucose + NADH + H+ (R03391, EC 1.17.1.1). Catalysed by CDP-4-dehydro-6-deoxyglucose reductase, E3: ascD (CT3_32030).
* CDP-4-dehydro-6-deoxy-D-glucose => CDP-4-dehydro-3,6-dideoxy-D-glucose. CDP-4-dehydro-3,6-dideoxy-D-glucose + NADP+ + H2O <=> CDP-4-dehydro-6-deoxy-D-glucose + NADPH + H+ (R03392, EC 1.17.1.1). Catalysed by CDP-4-dehydro-6-deoxyglucose reductase, E3: ascD.
* D-Mannose 6-phosphate <=> D-Mannose 1-phosphate (R01818, EC 5.4.2.8). Catalysed by phosphomannomutase: pgm (CT3_21210).
* D-Glucose 1-phosphate => UDP-glucose. UTP + D-Glucose 1-phosphate <=> Diphosphate + UDP-glucose (R00289, EC 2.7.7.9). Catalysed by UTP--glucose-1-phosphate uridylyltransferase: galU-1 (CT3_07940).
* UDP-glucose <=> UDP-alpha-D-galactose (R00291, EC 5.1.3.2). Catalysed by UDP-glucose 4-epimerase: galE-2 (CT3_06960).
* alpha-D-Glucose 6-phosphate <=> D-Fructose 6-phosphate (R13199, EC 5.3.1.9). Catalysed by glucose-6-phosphate isomerase: pgi_1 (CT3_06170), pgi_2 (CT3_26330).
* N-Acetyl-D-glucosamine => N-Acetyl-alpha-D-glucosamine 1-phosphate. N-Acetyl-D-glucosamine + ATP <=> N-Acetyl-alpha-D-glucosamine 1-phosphate + ADP (R08968, EC 2.7.1.162, 2.7.1.-). Catalysed by N-acetylmuramate 1-kinase: CT3_41310.

Modules complete in this genome:
* CMP-KDO biosynthesis, ribulose-5P => CMP-KDO (M00063)
* dTDP-L-Rha biosynthesis, Glc-1P => dTDP-L-Rha (M00793)
* UDP-GlcNAc biosynthesis, prokaryotes, Fru-6P => UDP-GlcNAc (M00909)
* UDP-MurNAc biosynthesis, Fru-6P => UDP-MurNAc (M00995)
* UDP-MurNAc biosynthesis, anhMurNAc => UDP-MurNAc (M00996)
